# De Novo Triacylglycerol Biosynthesis TG(18:3(6Z,9Z,12Z)/18:0/20:2(11Z,14Z)) (SMP0159577)

Organism: Bos taurus
Category: Metabolite Pathway / Metabolic
Propagated by homology from SMP0033309

## Summary
A triglyceride (TG, triacylglycerol, TAG, or triacylglyceride) is an ester derived from glycerol and three fatty acids. Triglycerides are the main constituents of body fat in humans and other animals, as well as vegetable fat. They are also present in the blood to enable the bidirectional transference of adipose fat and blood glucose from the liver, and are a major component of human skin oils. (Wikipedia) De novo biosynthesis of triglycerides is also known as the phosphatidic acid pathway, and it is mainly associated with the liver and adipose tissue. All membrane-localized enzymes are coloured dark green in the image. First, dihydroxyacetone phosphate (or glycerone phosphate) from glycolysis is used by the cytosolic enzyme glycerol-3-phosphate dehydrogenase [NAD(+)] to synthesize sn-glycerol 3-phosphate. Second, the mitochondrial outer membrane enzyme glycerol-3-phosphate acyltransferase esterifies an acyl-group to the sn-1 position of sn-glycerol 3-phosphate to form 1-acyl-sn-glycerol 3-phosphate (lysophosphatidic acid or LPA). The next three steps are localized to the endoplasmic reticulum membrane. The enzyme 1-acyl-sn-glycerol-3-phosphate acyltransferase converts LPA into phosphatidic acid (1,2-diacyl-sn-glycerol 3-phosphate) by esterifying an acyl-group to the sn-2 position of the glycerol backbone. Next, magnesium-dependent phosphatidate phosphatase catalyzes the conversion of phosphatidic acid into diacylglycerol. Last, the enzyme diacylglycerol O-acyltransferase synthesizes triacylglycerol from diacylglycerol and a fatty acyl-CoA.

## Reactions among these elements
1. Dihydroxyacetone phosphate + NADH => Glycerol 3-phosphate + NAD; enzyme: Glycerol-3-phosphate dehydrogenase [NAD(+)], cytoplasmic (GPD1)
2. γ-Linolenoyl-CoA + Glycerol 3-phosphate => Coenzyme A + LysoPA(18:3(6Z,9Z,12Z)/0:0); enzyme: Glycerol-3-phosphate acyltransferase (GNPAT)
3. LysoPA(18:3(6Z,9Z,12Z)/0:0) + Stearoyl-CoA => Coenzyme A + PA(18:3(6Z,9Z,12Z)/18:0); enzyme: 1-Acyl-sn-glycerol-3-phosphate acyltransferase
4. PA(18:3(6Z,9Z,12Z)/18:0) + Water => DG(18:3(6Z,9Z,12Z)/18:0/0:0) + Phosphate; enzyme: Phosphatidate phosphatase
5. DG(18:3(6Z,9Z,12Z)/18:0/0:0) + Eicosadienoyl-CoA => TG(18:3(6Z,9Z,12Z)/18:0/20:2(11Z,14Z)) + Coenzyme A; enzyme: Diacylglycerol O-acyltransferase

## Proteins
Glycerol-3-phosphate dehydrogenase [NAD(+)], cytoplasmic (GPD1, Q5EA88)

## Metabolites
Coenzyme A; DG(18:3(6Z,9Z,12Z)/18:0/0:0); Dihydroxyacetone phosphate; Eicosadienoyl-CoA; Glycerol 3-phosphate; Hydrogen Ion; LysoPA(18:3(6Z,9Z,12Z)/0:0); NAD; NADH; PA(18:3(6Z,9Z,12Z)/18:0); Phosphate; Stearoyl-CoA; TG(18:3(6Z,9Z,12Z)/18:0/20:2(11Z,14Z)); Water; γ-Linolenoyl-CoA

## References
PMID 16305752, PMID 16276094, PMID 11860120, PMID 19393038, PMID 11827942, PMID 12077321